# De Novo Triacylglycerol Biosynthesis TG(21:0/i-12:0/i-18:0) (SMP0035686, PW036588)

Organism: Homo sapiens
Category: Metabolic

## Summary
A triglyceride (TG, triacylglycerol, TAG, or triacylglyceride) is an ester derived from glycerol and three fatty acids. Triglycerides are the main constituents of body fat in humans and other animals, as well as vegetable fat. They are also present in the blood to enable the bidirectional transference of adipose fat and blood glucose from the liver, and are a major component of human skin oils. (Wikipedia) De novo biosynthesis of triglycerides is also known as the phosphatidic acid pathway, and it is mainly associated with the liver and adipose tissue. All membrane-localized enzymes are coloured dark green in the image. First, dihydroxyacetone phosphate (or glycerone phosphate) from glycolysis is used by the cytosolic enzyme glycerol-3-phosphate dehydrogenase [NAD(+)] to synthesize sn-glycerol 3-phosphate. Second, the mitochondrial outer membrane enzyme glycerol-3-phosphate acyltransferase esterifies an acyl-group to the sn-1 position of sn-glycerol 3-phosphate to form 1-acyl-sn-glycerol 3-phosphate (lysophosphatidic acid or LPA). The next three steps are localized to the endoplasmic reticulum membrane. The enzyme 1-acyl-sn-glycerol-3-phosphate acyltransferase converts LPA into phosphatidic acid (1,2-diacyl-sn-glycerol 3-phosphate) by esterifying an acyl-group to the sn-2 position of the glycerol backbone. Next, magnesium-dependent phosphatidate phosphatase catalyzes the conversion of phosphatidic acid into diacylglycerol. Last, the enzyme diacylglycerol O-acyltransferase synthesizes triacylglycerol from diacylglycerol and a fatty acyl-CoA.

## Steps
1. NADH + Dihydroxyacetone phosphate + Hydrogen Ion => NAD + Glycerol 3-phosphate; catalyst: Glycerol-3-phosphate dehydrogenase [NAD(+)], cytoplasmic (GPD1)
2. Heneicosanoyl-CoA + Glycerol 3-phosphate => Coenzyme A + LPA(21:0/0:0); catalyst: Glycerol-3-phosphate acyltransferase 1, mitochondrial (GPAM)
3. LPA(21:0/0:0) + Isododecanoyl-CoA => Coenzyme A + PA(21:0/i-12:0); catalyst: 1-acyl-sn-glycerol-3-phosphate acyltransferase alpha (AGPAT1)
4. PA(21:0/i-12:0) + Water => Phosphate + DG(21:0/i-12:0/0:0); catalyst: Phosphatidate phosphatase LPIN1 (LPIN1)
5. Isooctadecanoyl-CoA + DG(21:0/i-12:0/0:0) => TG(21:0/i-12:0/i-18:0) + Coenzyme A; catalyst: Diacylglycerol O-acyltransferase 1 (DGAT1)

## Linked pathways
Glycolysis via Dihydroxyacetone phosphate

## Proteins
Glycerol-3-phosphate acyltransferase 1, mitochondrial (GPAM, Q9HCL2); Glycerol-3-phosphate dehydrogenase [NAD(+)], cytoplasmic (GPD1, P21695); 1-acyl-sn-glycerol-3-phosphate acyltransferase alpha (AGPAT1, Q99943); Diacylglycerol O-acyltransferase 1 (DGAT1, O75907); Phosphatidate phosphatase LPIN1 (LPIN1, Q14693)

## Metabolites
Coenzyme A; DG(21:0/i-12:0/0:0); Dihydroxyacetone phosphate; Glycerol 3-phosphate; Heneicosanoyl-CoA; Hydrogen Ion; Isododecanoyl-CoA; Isooctadecanoyl-CoA; LPA(21:0/0:0); NAD; NADH; PA(21:0/i-12:0); Phosphate; TG(21:0/i-12:0/i-18:0); Water

## References
PMID 18238778, PMID 21873652, PMID 16214399, PMID 8944226, PMID 24549054, PMID 7772607, PMID 14702039, PMID 17974005